BiGGr 562_30433: Nitrogen metabolism
Organism: Escherichia coli (genome 562.30433)
14 reactions and 12 genes.
The model file names no subsystems; reactions are grouped by the subsystem or pathway that their identifiers have in BiGG, VMH, KEGG or MetaCyc, so a group may be only a fragment of its pathway.

1. HCO3 equilibration reaction
   CO2 + H2O <-> hydron + hydrogencarbonate  (cytosol)
   Genes: MEKAAHDD_00121 or MEKAAHDD_00372

2. Cyanate aminohydrolase, EC 4.2.1.104
   cyanate + 3 hydron + hydrogencarbonate -> 2 CO2 + ammonium  (cytosol)
   Genes: MEKAAHDD_00373

3. Ureidoglycolate hydrolase, EC 3.5.1.116, 3.5.3.19
   H2O + 2 hydron + (-)-ureidoglycolate -> CO2 + glyoxylate + 2 ammonium  (cytosol)
   Genes: MEKAAHDD_00533

4. Carbamate kinase, EC 2.7.2.2
   ATP(4-) + CO2 + ammonium <-> ADP(3-) + carbamoyl phosphate(2-) + 2 hydron  (cytosol)
   Genes: MEKAAHDD_00548

5. NADH:flavorubredoxin oxidoreductase, EC 1.7.1.14
   hydron + NADH(2-) + 2 nitric oxide -> H2O + dinitrogen oxide + NAD(1-)  (cytosol)
   Genes: MEKAAHDD_03253 and MEKAAHDD_03252

6. Allantoate amidinohydrolase
   allantoate + H2O + 2 hydron -> CO2 + ammonium + (S)-2-ureidoglycine zwitterion  (cytosol)
   Genes: MEKAAHDD_00543

7. ureidoglycine aminohydrolase
   H2O + (S)-2-ureidoglycine zwitterion -> ammonium + (-)-ureidoglycolate  (cytosol)
   Genes: MEKAAHDD_00542

8. allantoinase, EC 3.5.2.5
   1-(5-hydroxy-2-oxo-2,3-dihydroimidazol-4-yl)urea + H2O -> allantoate + hydron  (cytosol)
   Genes: MEKAAHDD_00539

9. nitric oxide dioxygenase, EC 1.14.12.17
   NADPH(4-) + 2 nitric oxide + 2 dioxygen -> hydron + NADP(3-) + 2 nitrate  (cytosol)
   Genes: MEKAAHDD_03082

10. nitric oxide dioxygenase, EC 1.14.12.17
   NADH(2-) + 2 nitric oxide + 2 dioxygen -> hydron + NAD(1-) + 2 nitrate  (cytosol)
   Genes: MEKAAHDD_03082

11. 4-(2-Aminoethyl)-1,2-benzenediol:oxygen oxidoreductase(deaminating)(flavin-containing), EC 1.4.3.21, 1.4.3.4, 1.4.9.2
   dopaminium(1+) + H2O + dioxygen -> 3,4-dihydroxyphenylacetaldehyde + hydrogen peroxide + ammonium  (periplasm)
   Genes: MEKAAHDD_01907

12. Tyramine:oxygen oxidoreductase(deaminating)(flavin-containing) (periplasm), EC 1.4.3.21, 1.4.3.22, 1.4.3.4
   H2O + dioxygen + tyraminium -> (4-hydroxyphenyl)acetaldehyde + hydrogen peroxide + ammonium  (periplasm)
   Genes: MEKAAHDD_01907

13. Phenethylamine oxidase, EC 1.4.3.21, 1.4.3.22, 1.4.3.4
   H2O + dioxygen + 2-phenylethanaminium -> hydrogen peroxide + ammonium + phenylacetaldehyde  (periplasm)
   Genes: MEKAAHDD_01907

14. oxamate transcarbamoylase, EC 2.1.3.5
   oxalurate + phosphate -> carbamoyl phosphate(2-) + oxamate  (cytosol)